Fatty acid biosynthesis in an organism or community that the file does not name
Subsystem of GFM_MEintmetabat2729_SEED_model (celawson87/reverseEcology), a genome-scale metabolic model of an organism or community that the file does not name. It holds 23 reactions and 12 genes.
The model file names no subsystems; reactions are grouped by the subsystem or pathway that their identifiers have in BiGG, VMH, KEGG or MetaCyc, so a group may be only a fragment of its pathway.

1. Hexadecanoyl-[acyl-carrier protein]:malonyl-CoA (rxn05328_c0), EC 1.3.1.9
   H+ + NADH + (2E)-Hexadecenoyl-[acp] => hexadecanoyl-acp + NAD  (cytosol_0)
   Genes: kb|g.236111.CDS.1162

2. (3R)-3-Hydroxyoctanoyl-[acyl-carrier-protein]:NADP+ oxidoreductase (rxn05341_c0), EC 2.3.1.86
   (R)-3-Hydroxyoctanoyl-[acyl-carrier protein] + NADP <=> H+ + 3-oxooctanoyl-acp + NADPH  (cytosol_0)
   Genes: kb|g.236111.CDS.1484 or kb|g.236111.CDS.1147 or kb|g.236111.CDS.704 or kb|g.236111.CDS.1269 or kb|g.236111.CDS.864 or kb|g.236111.CDS.1224 or kb|g.236111.CDS.633 or kb|g.236111.CDS.1134 or kb|g.236111.CDS.1250

3. (3R)-3-Hydroxytetradecanoyl-[acyl-carrier-protein]:NADP+ (rxn05342_c0), EC 2.3.1.86
   HMA + NADP <=> H+ + 3-oxotetradecanoyl-acp + NADPH  (cytosol_0)
   Genes: kb|g.236111.CDS.1484 or kb|g.236111.CDS.1147 or kb|g.236111.CDS.704 or kb|g.236111.CDS.1269 or kb|g.236111.CDS.864 or kb|g.236111.CDS.1224 or kb|g.236111.CDS.633 or kb|g.236111.CDS.1134 or kb|g.236111.CDS.1250

4. Dodecanoyl-[acyl-carrier protein]:malonyl-CoA (rxn05324_c0), EC 1.3.1.9
   H+ + (2E)-Dodecenoyl-[acp] + NADH => Dodecanoyl-ACP + NAD  (cytosol_0)
   Genes: kb|g.236111.CDS.1162

5. dodecanoyl-[acyl-carrier-protein]:malonyl-[acyl-carrier-protein] (rxn05345_c0), EC 2.3.1.86
   H+ + Malonyl-acyl-carrierprotein- + Dodecanoyl-ACP => ACP + CO2 + 3-oxotetradecanoyl-acp  (cytosol_0)
   Genes: unknown gene and kb|g.236111.CDS.1343

6. acetyl-CoA:[acyl-carrier-protein] S-acetyltransferase (rxn05349_c0), EC 2.3.1.86
   ACP + Acetyl-CoA <=> CoA + Acetyl-ACP  (cytosol_0)
   Genes: unknown gene and kb|g.236111.CDS.1343

7. Acyl-[acyl-carrier-protein]:malonyl-[acyl-carrier-protein] (rxn05347_c0), EC 2.3.1.86
   H+ + Malonyl-acyl-carrierprotein- + Acetyl-ACP => ACP + CO2 + Acetoacetyl-ACP  (cytosol_0)
   Genes: unknown gene and kb|g.236111.CDS.1343

8. (3R)-3-Hydroxybutanoyl-[acyl-carrier protein]:NADP+ oxidoreductase (rxn05339_c0), EC 2.3.1.86
   NADP + (R)-3-Hydroxybutanoyl-[acyl-carrier protein] <=> H+ + Acetoacetyl-ACP + NADPH  (cytosol_0)
   Genes: kb|g.236111.CDS.1484 or kb|g.236111.CDS.1147 or kb|g.236111.CDS.704 or kb|g.236111.CDS.1269 or kb|g.236111.CDS.864 or kb|g.236111.CDS.1224 or kb|g.236111.CDS.633 or kb|g.236111.CDS.1134 or kb|g.236111.CDS.1250

9. Butyryl-[acyl-carrier protein]:malonyl-CoA (rxn05322_c0), EC 1.3.1.9
   H+ + NADH + But-2-enoyl-[acyl-carrier protein] => Butyryl-ACP + NAD  (cytosol_0)
   Genes: kb|g.236111.CDS.1162

10. butyryl-[acyl-carrier protein]:malonyl-[acyl-carrier-protein] (rxn05346_c0), EC 2.3.1.86
   Butyryl-ACP + H+ + Malonyl-acyl-carrierprotein- => ACP + CO2 + 3-Oxohexanoyl-[acp]  (cytosol_0)
   Genes: unknown gene and kb|g.236111.CDS.1343

11. (3R)-3-Hydroxyhexanoyl-[acyl-carrier-protein]:NADP+ oxidoreductase (rxn05337_c0), EC 2.3.1.86
   NADP + D-3-Hydroxyhexanoyl-[acp] <=> H+ + 3-Oxohexanoyl-[acp] + NADPH  (cytosol_0)
   Genes: kb|g.236111.CDS.1484 or kb|g.236111.CDS.1147 or kb|g.236111.CDS.704 or kb|g.236111.CDS.1269 or kb|g.236111.CDS.864 or kb|g.236111.CDS.1224 or kb|g.236111.CDS.633 or kb|g.236111.CDS.1134 or kb|g.236111.CDS.1250

12. (3R)-3-Hydroxydodecanoyl-[acyl-carrier-protein]:NADP+ oxidoreductase (rxn05340_c0), EC 2.3.1.86
   NADP + D-3-Hydroxydodecanoyl-[acp] <=> 3-oxododecanoyl-acp + H+ + NADPH  (cytosol_0)
   Genes: kb|g.236111.CDS.1484 or kb|g.236111.CDS.1147 or kb|g.236111.CDS.704 or kb|g.236111.CDS.1269 or kb|g.236111.CDS.864 or kb|g.236111.CDS.1224 or kb|g.236111.CDS.633 or kb|g.236111.CDS.1134 or kb|g.236111.CDS.1250

13. (3R)-3-Hydroxypalmitoyl-[acyl-carrier-protein]:NADP+ oxidoreductase (rxn05336_c0), EC 2.3.1.86
   R-3-hydroxypalmitoyl-acyl-carrierprotein- + NADP <=> 3-oxohexadecanoyl-acp + H+ + NADPH  (cytosol_0)
   Genes: kb|g.236111.CDS.1484 or kb|g.236111.CDS.1147 or kb|g.236111.CDS.704 or kb|g.236111.CDS.1269 or kb|g.236111.CDS.864 or kb|g.236111.CDS.1224 or kb|g.236111.CDS.633 or kb|g.236111.CDS.1134 or kb|g.236111.CDS.1250

14. Octanoyl-[acyl-carrier protein]:malonyl-CoA (rxn05325_c0), EC 1.3.1.9
   (2E)-Octenoyl-[acp] + H+ + NADH => Octanoyl-ACP + NAD  (cytosol_0)
   Genes: kb|g.236111.CDS.1162

15. Octanoyl-[acyl-carrier protein]:malonyl-[acyl-carrier-protein] (rxn05343_c0), EC 2.3.1.86
   H+ + Malonyl-acyl-carrierprotein- + Octanoyl-ACP => ACP + CO2 + 3-oxodecanoyl-acp  (cytosol_0)
   Genes: unknown gene and kb|g.236111.CDS.1343

16. (3R)-3-Hydroxydecanoyl-[acyl-carrier-protein]:NADP+ oxidoreductase (rxn05338_c0), EC 2.3.1.86
   (R)-3-Hydroxydecanoyl-[acyl-carrier protein] + NADP <=> H+ + 3-oxodecanoyl-acp + NADPH  (cytosol_0)
   Genes: kb|g.236111.CDS.1484 or kb|g.236111.CDS.1147 or kb|g.236111.CDS.704 or kb|g.236111.CDS.1269 or kb|g.236111.CDS.864 or kb|g.236111.CDS.1224 or kb|g.236111.CDS.633 or kb|g.236111.CDS.1134 or kb|g.236111.CDS.1250

17. Tetradecanoyl-[acyl-carrier protein]:malonyl-CoA (rxn05323_c0), EC 1.3.1.9
   H+ + (2E)-Tetradecenoyl-[acp] + NADH => NAD + Myristoyl-ACP  (cytosol_0)
   Genes: kb|g.236111.CDS.1162

18. Tetradecanoyl-[acyl-carrier protein]:malonyl-[acyl-carrier-protein] (rxn05344_c0), EC 2.3.1.86
   H+ + Malonyl-acyl-carrierprotein- + Myristoyl-ACP => ACP + 3-oxohexadecanoyl-acp + CO2  (cytosol_0)
   Genes: unknown gene and kb|g.236111.CDS.1343

19. Acetyl-CoA:carbon-dioxide ligase (ADP-forming) (rxn00533_c0), EC 6.4.1.2
   ATP + H2CO3 + Acetyl-CoA <=> H+ + Phosphate + ADP + Malonyl-CoA  (cytosol_0)
   Genes: kb|g.236111.CDS.687

20. Hexanoyl-[acyl-carrier protein]:malonyl-CoA (rxn05326_c0), EC 1.3.1.9
   H+ + NADH + (2E)-Hexenoyl-[acp] => Hexanoyl-ACP + NAD  (cytosol_0)
   Genes: kb|g.236111.CDS.1162

21. hexanoyl-[acyl-carrier protein]:malonyl-[acyl-carrier-protein] (rxn05350_c0), EC 2.3.1.86
   H+ + Hexanoyl-ACP + Malonyl-acyl-carrierprotein- => ACP + CO2 + 3-oxooctanoyl-acp  (cytosol_0)
   Genes: unknown gene and kb|g.236111.CDS.1343

22. Decanoyl-[acyl-carrier protein]:malonyl-CoA (rxn05327_c0), EC 1.3.1.9
   (2E)-Decenoyl-[acp] + H+ + NADH => Decanoyl-ACP + NAD  (cytosol_0)
   Genes: kb|g.236111.CDS.1162

23. Decanoyl-[acyl-carrier protein]:malonyl-[acyl-carrier-protein] (rxn05348_c0), EC 2.3.1.86
   Decanoyl-ACP + H+ + Malonyl-acyl-carrierprotein- => 3-oxododecanoyl-acp + ACP + CO2  (cytosol_0)
   Genes: unknown gene and kb|g.236111.CDS.1343

Genes: kb|g.236111.CDS.1162, kb|g.236111.CDS.1484, kb|g.236111.CDS.1147, kb|g.236111.CDS.704, kb|g.236111.CDS.1269, kb|g.236111.CDS.864, kb|g.236111.CDS.1224, kb|g.236111.CDS.633, kb|g.236111.CDS.1134, kb|g.236111.CDS.1250, kb|g.236111.CDS.1343, kb|g.236111.CDS.687